2702.101 (emmamglass/Gardnerella_Pangenome): Galactose metabolism
Organism: Gardnerella vaginalis
6 reactions and 12 genes.
The model file names no subsystems; reactions are grouped by the subsystem or pathway that their identifiers have in BiGG, VMH, KEGG or MetaCyc, so a group may be only a fragment of its pathway.
The model names genes by KEGG entries, such as psn:Pedsa_0519. These are probably homologs, not this organism's own genes.

1. Sucrose Alpha-Glucohydrolase (rxn33488_c), EC 3.2.1.10, 3.2.1.20, 3.2.1.26
   H2O + Sucrose <=> D-Fructose + ALPHA-D-GLUCOSE  (cytosol)
   Genes: psn:Pedsa_0519 or gva:HMPREF0424_1332

2. Lactose galactohydrolase (rxn35560_c), EC 3.2.1.108
   beta-Lactose + H2O <=> beta D-Galactose + ALPHA-D-GLUCOSE  (cytosol)
   Genes: alus:STSP2_02529 or lrs:PX52LOC_03356 or bbi:BBIF_0507 or stv:V470_03170

3. Galactan Galactohydrolase (rxn07043_c), EC 3.2.1.145, 3.2.1.23
   H2O => beta D-Galactose  (cytosol)
   Genes: arh:AHiyo8_44430 or alus:STSP2_02529 or lrs:PX52LOC_03356 or bbi:BBIF_0507 or stv:V470_03170

4. UDPglucose:alpha-D-galactose-1-phosphate uridylyltransferase (rxn00701_c), EC 2.7.7.12
   D-Galactose 1-phosphate + UDP-glucose <=> UDP-galactose + Glucose-1-phosphate  (cytosol)
   Genes: gvh:HMPREF9231_0439 or blo:BL1643

5. UDP-D-galactopyranose furanomutase (rxn00358_c), EC 5.4.99.9
   UDP-galactose <=> UDP-D-galacto-1,4-furanose  (cytosol)
   Genes: gva:HMPREF0424_1179 or agv:OJF2_40660

6. 4-epimerase (rxn38829_c), EC 5.1.3.2
   UDP-glucose <=> UDP-galactose  (cytosol)
   Genes: gvg:HMPREF0421_21174